Glycolysis / Gluconeogenesis - Serratia sp. JSRIV001
KEGG pathway serv00010
Organism: Serratia sp. JSRIV001 (Prokaryotes > Bacteria > Enterobacteria > Serratia)
Derived from the reference map by orthology, which does not show that the pathway is active here.
Only part of this genome's gene assignments is listed here.
Class: Metabolism > Carbohydrate metabolism

[Gluconeogenesis, oxaloacetate => fructose-6P (module M00003, complete in this genome)]
1) Oxaloacetate => Phosphoenolpyruvate. ATP + Oxaloacetate <=> ADP + Phosphoenolpyruvate + CO2 (R00341, EC 4.1.1.49). Catalysed by phosphoenolpyruvate carboxykinase (ATP): pckA (KGP17_25560).
2) Phosphoenolpyruvate <=> 2-Phospho-D-glycerate. Reaction R00658.
3) 2-Phospho-D-glycerate <=> 3-Phospho-D-glycerate (R01518, EC 5.4.2.11). Catalysed by 2,3-bisphosphoglycerate-dependent phosphoglycerate mutase: gpmA (KGP17_07670); 2,3-bisphosphoglycerate-dependent phosphoglycerate mutase: gpmB (KGP17_03485).
4) 3-Phospho-D-glycerate <=> 3-Phospho-D-glyceroyl phosphate. ATP + 3-Phospho-D-glycerate <=> ADP + 3-Phospho-D-glyceroyl phosphate (R01512, EC 2.7.2.3). Catalysed by phosphoglycerate kinase: pgk (KGP17_21760).
5) 3-Phospho-D-glyceroyl phosphate <=> D-Glyceraldehyde 3-phosphate. D-Glyceraldehyde 3-phosphate + Orthophosphate + NAD+ <=> 3-Phospho-D-glyceroyl phosphate + NADH + H+ (R01061, EC 1.2.1.12). Catalysed by glyceraldehyde 3-phosphate dehydrogenase (phosphorylating): gapA (KGP17_14215), gap (KGP17_16805).
6) D-Glyceraldehyde 3-phosphate <=> Glycerone phosphate (R01015, EC 5.3.1.1). Catalysed by triosephosphate isomerase (TIM): tpiA (KGP17_26410).
7) Glycerone phosphate + D-Glyceraldehyde 3-phosphate <=> D-Fructose 1,6-bisphosphate. D-Fructose 1,6-bisphosphate <=> Glycerone phosphate + D-Glyceraldehyde 3-phosphate (R01068, EC 4.1.2.13). Catalysed by fructose-bisphosphate aldolase, class I: fbaB (KGP17_19715).
8) D-Fructose 1,6-bisphosphate => D-Fructose 6-phosphate. D-Fructose 1,6-bisphosphate + H2O <=> D-Fructose 6-phosphate + Orthophosphate (R00762, EC 3.1.3.11). Catalysed by fructose-1,6-bisphosphatase II: glpX (KGP17_26380); fructose-1,6-bisphosphatase I: fbp (KGP17_02120).

[Pyruvate oxidation, pyruvate => acetyl-CoA (module M00307, complete in this genome)]
1) Pyruvate + Thiamin diphosphate => 2-(alpha-Hydroxyethyl)thiamine diphosphate. Pyruvate + Thiamin diphosphate <=> 2-(alpha-Hydroxyethyl)thiamine diphosphate + CO2 (R00014, EC 1.2.4.1). Catalysed by pyruvate dehydrogenase E1 component: aceE (KGP17_22125).
2) 2-(alpha-Hydroxyethyl)thiamine diphosphate + Enzyme N6-(lipoyl)lysine <=> [Dihydrolipoyllysine-residue acetyltransferase] S-acetyldihydrolipoyllysine + Thiamin diphosphate (R03270, EC 1.2.4.1). Catalysed by pyruvate dehydrogenase E1 component: aceE.
3) [Dihydrolipoyllysine-residue acetyltransferase] S-acetyldihydrolipoyllysine <=> Acetyl-CoA + Enzyme N6-(dihydrolipoyl)lysine. Acetyl-CoA + Enzyme N6-(dihydrolipoyl)lysine <=> CoA + [Dihydrolipoyllysine-residue acetyltransferase] S-acetyldihydrolipoyllysine (R02569, EC 2.3.1.12). Catalysed by pyruvate dehydrogenase E2 component (dihydrolipoyllysine-residue acetyltransferase): aceF (KGP17_22120).
Alternative to steps 1-3: Pyruvate => Acetyl-CoA. Pyruvate + CoA + NAD+ <=> Acetyl-CoA + CO2 + NADH + H+ (R00209, EC 1.2.1.104). Catalysed by pyruvate dehydrogenase E1 component: aceE; pyruvate dehydrogenase E2 component (dihydrolipoyllysine-residue acetyltransferase): aceF. Alternatively: 2 Reduced ferredoxin + Acetyl-CoA + CO2 + 2 H+ <=> 2 Oxidized ferredoxin + Pyruvate + CoA (R01196, EC 1.2.7.1). Catalysed by pyruvate-ferredoxin/flavodoxin oxidoreductase: nifJ (KGP17_13655). Alternatively: Pyruvate + CoA + Oxidized flavodoxin <=> Acetyl-CoA + CO2 + Reduced flavodoxin (R10866, EC 1.2.8.1). Catalysed by pyruvate-ferredoxin/flavodoxin oxidoreductase: nifJ.
4) Enzyme N6-(dihydrolipoyl)lysine <=> Enzyme N6-(lipoyl)lysine. Reaction R07618.

[Glycolysis (Embden-Meyerhof pathway), glucose => pyruvate (module M00001, partly present)]
1) alpha-D-Glucose => alpha-D-Glucose 6-phosphate. ATP + alpha-D-Glucose <=> ADP + alpha-D-Glucose 6-phosphate (R01786, EC 2.7.1.2). Catalysed by glucokinase: glk (KGP17_18920).
2) alpha-D-Glucose 6-phosphate <=> D-Fructose 6-phosphate. Reaction R13199.
3) D-Fructose 6-phosphate => D-Fructose 1,6-bisphosphate. ATP + D-Fructose 6-phosphate <=> ADP + D-Fructose 1,6-bisphosphate (R00756, EC 2.7.1.11). Catalysed by 6-phosphofructokinase 1: pfkA (KGP17_26420).
4) D-Fructose 1,6-bisphosphate <=> Glycerone phosphate + D-Glyceraldehyde 3-phosphate. Reaction R01068 (fbaB), as in step 7 of module M00003.
5) Glycerone phosphate <=> D-Glyceraldehyde 3-phosphate. Reaction R01015 (tpiA), as in step 6 of module M00003.
6) D-Glyceraldehyde 3-phosphate <=> 3-Phospho-D-glyceroyl phosphate. Reaction R01061 (gapA, gap), as in step 5 of module M00003.
7) 3-Phospho-D-glyceroyl phosphate <=> 3-Phospho-D-glycerate. Reaction R01512 (pgk), as in step 4 of module M00003.
8) 3-Phospho-D-glycerate <=> 2-Phospho-D-glycerate. Reaction R01518 (gpmA, gpmB), as in step 3 of module M00003.
9) 2-Phospho-D-glycerate <=> Phosphoenolpyruvate. Reaction R00658.
10) Phosphoenolpyruvate => Pyruvate. ATP + Pyruvate <=> ADP + Phosphoenolpyruvate (R00200, EC 2.7.1.40). Catalysed by pyruvate kinase: pykF (KGP17_12030), pyk (KGP17_14460).

[Further reactions]
alpha-D-Glucose <=> beta-D-Glucose (R01602, EC 5.1.3.3). Catalysed by aldose 1-epimerase: galM (KGP17_07680).
beta-D-Glucose => beta-D-Glucose 6-phosphate. ATP + beta-D-Glucose <=> ADP + beta-D-Glucose 6-phosphate (R01600, EC 2.7.1.2). Catalysed by glucokinase: glk.
Acetate => Acetyl-CoA. ATP + Acetate + CoA <=> AMP + Diphosphate + Acetyl-CoA (R00235, EC 6.2.1.1). Catalysed by acetyl-CoA synthetase: acs (KGP17_01590).
Ethanol <=> Acetaldehyde. Ethanol + NAD+ <=> Acetaldehyde + NADH + H+ (R00754, EC 1.1.1.1). Catalysed by acetaldehyde dehydrogenase / alcohol dehydrogenase: adhE (KGP17_14090).
D-Glucose 1-phosphate => alpha-D-Glucose. D-Glucose 1-phosphate + H2O <=> alpha-D-Glucose + Orthophosphate (R00947, EC 3.1.3.10). Catalysed by glucose-1-phosphatase: yihX (KGP17_26845).
D-Glucose 1-phosphate <=> alpha-D-Glucose 6-phosphate (R00959, EC 5.4.2.2). Catalysed by phosphoglucomutase: pgm (KGP17_07410).
D-Glucose => alpha-D-Glucose 6-phosphate. Protein N(pi)-phospho-L-histidine + D-Glucose <=> Protein histidine + alpha-D-Glucose 6-phosphate (R02738, EC 2.7.1.199). Catalysed by sugar PTS system EIIA component: crr (KGP17_19140); glucose PTS system EIICB or EIICBA component: ptsG (KGP17_10740); maltose/glucose PTS system EIICB component: malX (KGP17_12400).
Salicin => Salicin 6-phosphate. Protein N(pi)-phospho-L-histidine + Salicin <=> Protein histidine + Salicin 6-phosphate (R04394, EC 2.7.1.-). Catalysed by beta-glucoside (arbutin/salicin/cellobiose) PTS system EIICB component: ascF (KGP17_02430); sugar PTS system EIIA component: crr.
Arbutin => Arbutin 6-phosphate. Protein N(pi)-phospho-L-histidine + Arbutin <=> Protein histidine + Arbutin 6-phosphate (R05132, EC 2.7.1.-). Catalysed by beta-glucoside (arbutin/salicin/cellobiose) PTS system EIICB component: ascF; sugar PTS system EIIA component: crr.

[Modules complete in this genome]
Gluconeogenesis, oxaloacetate => fructose-6P (M00003)
Pyruvate oxidation, pyruvate => acetyl-CoA (M00307)
